Beta-alanine metabolism in Vibrio parahaemolyticus 10329
Subsystem of AGORA2 Vibrio parahaemolyticus 10329, a genome-scale metabolic model of Vibrio parahaemolyticus 10329, version 2.01. It holds 3 reactions and 2 genes.

1. Aminobutyraldehyde Dehydrogenase (ABUTD), EC 1.2.1.-, 1.2.1.19, 1.2.1.3
   4-Aminobutanal + H2O + NAD+ -> 4-Aminobutanoate + 2 H+ + NADH  (cytosol)
   Genes: LG43_RS17760 or LG43_RS23075

2. 4-Aminobutyraldehyde:nad[c]+ oxidoreductase (ABUTR), EC 1.2.1.3
   4-Aminobutanal + H2O + NADP+ <-> 4-Aminobutanoate + 2 H+ + NADPH  (cytosol)
   Genes: LG43_RS23075 or LG43_RS17760

3. Beta-Aminopropion Aldehyde:NAD+ Oxidoreductase (BAMPPALDOX)
   beta-Aminopropion aldehyde + H2O + NAD+ -> beta-alanine + 2 H+ + NADH  (cytosol)
   Genes: LG43_RS23075 or LG43_RS17760